Reactions with no subsystem in Saccharomyces cerevisiae S288C (part 90 of 132)
Subsystem of modelSCE_PH20 (edkerk/pcSecYeastSpecies), a genome-scale metabolic model of Saccharomyces cerevisiae S288C. It holds 21264 reactions and 874 genes.

reaction | equation | compartment | EC | gene rule | PMID
YPR026W_ERAD2B: YPR026W M9 ERAD2B | YPR026W_M9_misf -> YPR026W_M9_misf_G1 | endoplasmic reticulum | - | - | -
YPR026W_ERAD3A_sec_Mns1p_complex: YPR026W_M9_ER demanosylation_s_ERAD3A_sec_Mns1p_complex | 28 H2O + YPR026W_M9_misf_G1 -> 28 D-mannose + YPR026W_M9_misf_G2 | endoplasmic reticulum | - | - | -
YPR026W_ERAD4A_sec_Mnl1p_Pdi1p_complex: YPR026W_M9_ERNG_FL_NG_Htm1p_Pdi1P complex ER demanosylation | 28 H2O + YPR026W_M9_misf_G2 -> 28 D-mannose + YPR026W_M9_misf_G3 | endoplasmic reticulum | - | - | -
YPR026W_ERAD5B: YPR026W M9 GPImisfoldII | YPR026W_M9_misf_G3 -> YPR026W_M9_misf_G4 | endoplasmic reticulum | - | - | -
YPR026W_ERADL_sec_Cue1p_Ubc6p_Ubc7p_Yos9p_Hrd1p_Hrd3p_Der1p_Usa1p_complex: YPR026W_M9_Survaliancecplx formation of misfoled protein_Yos9p_Hrd3p_Hrd1p_Usa1p_Der1p | YPR026W_M9_misf_G4 -> YPR026W_M9_misf_G5 | endoplasmic reticulum | - | - | -
YPR026W_cycle_accumulation: YPR026W M9 cycle accumulation | YPR026W_M9_misf -> YPR026W_M9_misf2 | endoplasmic reticulum | - | - | -
YPR026W_cycle_accumulation_sec_acc_Kar2p_complex: YPR026W M9 cycle accumulation sec acc kar2p complex | 300 H2O + 300 ATP + YPR026W_M9_misf2 -> 300 H+ + 300 phosphate + 300 ADP + YPR026W_M9_misfolding_acc | endoplasmic reticulum | - | - | -
YPR033C_folding_c: YPR033C folding into c | YPR033C_peptide -> YPR033C_folding | cytoplasm | - | - | -
YPR033C_misfold_c: YPR033C Misfolding | YPR033C_folding -> YPR033C_misfolding | cytoplasm | - | - | -
YPR033C_degradation_misfolding_c: YPR033C Misfolding | YPR033C_misfolding -> YPR033C_subunit | cytoplasm | - | - | -
r_YPR033C_subunit_degradation | 709 H2O + 709 ATP + YPR033C_subunit -> 709 H+ + 709 phosphate + 40 L-glutamate + 13 L-methionine + 52 L-alanine + 16 L-glutamine + 709 ADP + 35 L-aspartate + 40 L-glycine + 22 L-arginine + 16 L-asparagine + 46 L-serine + 5 L-cysteine + 6 L-histidine + 39 L-isoleucine + 15 L-proline + 28 L-threonine + 4 L-tryptophan + 17 L-tyrosine + 44 L-leucine + 54 L-lysine + 20 L-phenylalanine + 35 L-valine | cytoplasm | - | - | -
YPR035W_folding_c: YPR035W folding into c | YPR035W_peptide -> YPR035W_folding | cytoplasm | - | - | -
YPR035W_misfold_c: YPR035W Misfolding | YPR035W_folding -> YPR035W_misfolding | cytoplasm | - | - | -
YPR035W_degradation_misfolding_c: YPR035W Misfolding | YPR035W_misfolding -> YPR035W_subunit | cytoplasm | - | - | -
r_YPR035W_subunit_degradation | 481 H2O + 481 ATP + YPR035W_subunit -> 481 H+ + 481 phosphate + 27 L-glutamate + 13 L-methionine + 30 L-alanine + 12 L-glutamine + 481 ADP + 23 L-aspartate + 35 L-glycine + 22 L-arginine + 15 L-asparagine + 21 L-serine + 7 L-cysteine + 11 L-histidine + 24 L-isoleucine + 18 L-proline + 16 L-threonine + 7 L-tryptophan + 21 L-tyrosine + 20 L-leucine + 21 L-lysine + 13 L-phenylalanine + 15 L-valine | cytoplasm | - | - | -
YPR036W_Post_translation_PSTA_sec_RAC_complex | YPR036W_peptide -> YPR036W_translocate_1 | cytoplasm | - | - | -
YPR036W_Post_translation_PSTA_sec_Ssa1_Ydj1_Snl1_complex | H2O + ATP + YPR036W_translocate_1 -> H+ + phosphate + ADP + YPR036W_translocate_2 | cytoplasm | - | - | -
YPR036W_Post_translation_PSTA_sec_SEC61SEC63C_complex | YPR036W_translocate_2 -> YPR036W_translocate_3 | cytoplasm | - | - | -
YPR074C_folding_c: YPR074C folding into c | YPR074C_peptide -> YPR074C_folding | cytoplasm | - | - | -
YPR074C_misfold_c: YPR074C Misfolding | YPR074C_folding -> YPR074C_misfolding | cytoplasm | - | - | -
YPR074C_degradation_misfolding_c: YPR074C Misfolding | YPR074C_misfolding -> YPR074C_subunit | cytoplasm | - | - | -
r_YPR074C_subunit_degradation | 884 H2O + 884 ATP + YPR074C_subunit -> 884 H+ + 884 phosphate + 35 L-glutamate + 12 L-methionine + 68 L-alanine + 23 L-glutamine + 884 ADP + 34 L-aspartate + 58 L-glycine + 22 L-arginine + 31 L-asparagine + 57 L-serine + 2 L-cysteine + 17 L-histidine + 36 L-isoleucine + 38 L-proline + 37 L-threonine + 9 L-tryptophan + 26 L-tyrosine + 63 L-leucine + 43 L-lysine + 28 L-phenylalanine + 42 L-valine | cytoplasm | - | - | -
YPR081C_folding_c: YPR081C folding into c | YPR081C_peptide -> YPR081C_folding | cytoplasm | - | - | -
YPR081C_misfold_c: YPR081C Misfolding | YPR081C_folding -> YPR081C_misfolding | cytoplasm | - | - | -
YPR081C_degradation_misfolding_c: YPR081C Misfolding | YPR081C_misfolding -> YPR081C_subunit | cytoplasm | - | - | -
r_YPR081C_subunit_degradation | 803 H2O + 803 ATP + YPR081C_subunit -> 803 H+ + 803 phosphate + 46 L-glutamate + 19 L-methionine + 21 L-alanine + 25 L-glutamine + 803 ADP + 36 L-aspartate + 37 L-glycine + 36 L-arginine + 34 L-asparagine + 40 L-serine + 8 L-cysteine + 13 L-histidine + 44 L-isoleucine + 25 L-proline + 38 L-threonine + 6 L-tryptophan + 13 L-tyrosine + 58 L-leucine + 46 L-lysine + 39 L-phenylalanine + 35 L-valine | cytoplasm | - | - | -
YPR118W_folding_c: YPR118W folding into c | YPR118W_peptide -> YPR118W_folding | cytoplasm | - | - | -
YPR118W_misfold_c: YPR118W Misfolding | YPR118W_folding -> YPR118W_misfolding | cytoplasm | - | - | -
YPR118W_degradation_misfolding_c: YPR118W Misfolding | YPR118W_misfolding -> YPR118W_subunit | cytoplasm | - | - | -
r_YPR118W_subunit_degradation | 534 H2O + 534 ATP + YPR118W_subunit -> 534 H+ + 534 phosphate + 26 L-glutamate + 6 L-methionine + 24 L-alanine + 8 L-glutamine + 534 ADP + 27 L-aspartate + 27 L-glycine + 13 L-arginine + 24 L-asparagine + 33 L-serine + 4 L-cysteine + 4 L-histidine + 35 L-isoleucine + 19 L-proline + 31 L-threonine + 3 L-tryptophan + 12 L-tyrosine + 41 L-leucine + 26 L-lysine + 15 L-phenylalanine + 34 L-valine | cytoplasm | - | - | -
YPR121W_co_translation_TC_sec_SRPC_complex: YPR121W signal peptide recognition | YPR121W_peptide -> YPR121W_translocate_1 | cytoplasm | - | - | -
YPR121W_co_translation_TC_sec_SRC_complex: YPR121W signal peptide recognition | YPR121W_translocate_1 -> YPR121W_translocate_2 | cytoplasm | - | - | -
YPR121W_co_translation_TC_sec_SEC61C_complex: Biding of YPR121W-SRPC-SRC to the translocator SEC61C SRCPC and SRC dissociation | 2 H2O + 2 GTP + YPR121W_translocate_2 -> H+ + 2 phosphate + 2 GDP + YPR121W_translocate_3 | cytoplasm | - | - | -
YPR121W_co_translation_TC_sec_SSH1C_complex: Biding of YPR121W-SRPC-SRC to the translocator SEC61C alternative SRCPC and SRC dissociation | 2 H2O + 2 GTP + YPR121W_translocate_2 -> H+ + 2 phosphate + 2 GDP + YPR121W_translocate_3 | cytoplasm | - | - | -
YPR127W_folding_c: YPR127W folding into c | YPR127W_peptide -> YPR127W_folding | cytoplasm | - | - | -
YPR127W_misfold_c: YPR127W Misfolding | YPR127W_folding -> YPR127W_misfolding | cytoplasm | - | - | -
YPR127W_degradation_misfolding_c: YPR127W Misfolding | YPR127W_misfolding -> YPR127W_subunit | cytoplasm | - | - | -
r_YPR127W_subunit_degradation | 448 H2O + 448 ATP + YPR127W_subunit -> 448 H+ + 448 phosphate + 26 L-glutamate + 6 L-methionine + 21 L-alanine + 10 L-glutamine + 448 ADP + 20 L-aspartate + 25 L-glycine + 14 L-arginine + 18 L-asparagine + 29 L-serine + 5 L-cysteine + 9 L-histidine + 24 L-isoleucine + 12 L-proline + 16 L-threonine + 4 L-tryptophan + 11 L-tyrosine + 31 L-leucine + 24 L-lysine + 18 L-phenylalanine + 23 L-valine | cytoplasm | - | - | -
YPR128C_folding_c: YPR128C folding into c | YPR128C_peptide -> YPR128C_folding | cytoplasm | - | - | -
YPR128C_misfold_c: YPR128C Misfolding | YPR128C_folding -> YPR128C_misfolding | cytoplasm | - | - | -
YPR128C_degradation_misfolding_c: YPR128C Misfolding | YPR128C_misfolding -> YPR128C_subunit | cytoplasm | - | - | -
r_YPR128C_subunit_degradation | 426 H2O + 426 ATP + YPR128C_subunit -> 426 H+ + 426 phosphate + 12 L-glutamate + 9 L-methionine + 25 L-alanine + 16 L-glutamine + 426 ADP + 8 L-aspartate + 20 L-glycine + 11 L-arginine + 15 L-asparagine + 31 L-serine + L-cysteine + 5 L-histidine + 20 L-isoleucine + 9 L-proline + 25 L-threonine + 3 L-tryptophan + 11 L-tyrosine + 40 L-leucine + 24 L-lysine + 20 L-phenylalanine + 24 L-valine | cytoplasm | - | - | -
YPR138C_co_translation_TC_sec_SRPC_complex: YPR138C signal peptide recognition | YPR138C_peptide -> YPR138C_translocate_1 | cytoplasm | - | - | -
YPR138C_co_translation_TC_sec_SRC_complex: YPR138C signal peptide recognition | YPR138C_translocate_1 -> YPR138C_translocate_2 | cytoplasm | - | - | -
YPR138C_co_translation_TC_sec_SEC61C_complex: Biding of YPR138C-SRPC-SRC to the translocator SEC61C SRCPC and SRC dissociation | 2 H2O + 2 GTP + YPR138C_translocate_2 -> H+ + 2 phosphate + 2 GDP + YPR138C_translocate_3 | cytoplasm | - | - | -
YPR138C_co_translation_TC_sec_SSH1C_complex: Biding of YPR138C-SRPC-SRC to the translocator SEC61C alternative SRCPC and SRC dissociation | 2 H2O + 2 GTP + YPR138C_translocate_2 -> H+ + 2 phosphate + 2 GDP + YPR138C_translocate_3 | cytoplasm | - | - | -
YPR139C_co_translation_TC_sec_SRPC_complex: YPR139C signal peptide recognition | YPR139C_peptide -> YPR139C_translocate_1 | cytoplasm | - | - | -
YPR139C_co_translation_TC_sec_SRC_complex: YPR139C signal peptide recognition | YPR139C_translocate_1 -> YPR139C_translocate_2 | cytoplasm | - | - | -
YPR139C_co_translation_TC_sec_SEC61C_complex: Biding of YPR139C-SRPC-SRC to the translocator SEC61C SRCPC and SRC dissociation | 2 H2O + 2 GTP + YPR139C_translocate_2 -> H+ + 2 phosphate + 2 GDP + YPR139C_translocate_3 | cytoplasm | - | - | -
YPR139C_co_translation_TC_sec_SSH1C_complex: Biding of YPR139C-SRPC-SRC to the translocator SEC61C alternative SRCPC and SRC dissociation | 2 H2O + 2 GTP + YPR139C_translocate_2 -> H+ + 2 phosphate + 2 GDP + YPR139C_translocate_3 | cytoplasm | - | - | -
YPR139C_ERNG_NG_sec_OSTC_complex: YPR139C_ERNG_NG_OSTC_complex ER N-glycosylation | Glucose(3)Mannose(9)GlucoseNAc(2)-PP-dolichol + YPR139C -> dolichyl phosphate + YPR139C_G3M9 | endoplasmic reticulum | - | - | -
YPR139C_ERNG_FLI_NG_sec_Cwh41p_complex: YPR139C_ERNG_FLI_NG_Cwh41p_complex ER Glycan trimming I | H2O + YPR139C_G3M9 -> D-glucose + YPR139C_G2M9 | endoplasmic reticulum | - | - | -
YPR139C_ERNG_FLII_NG_sec_Rot2p_complex: YPR139C_ERNG_FLII_NG_Rot2p_complex ER Glycan trimming II | H2O + YPR139C_G2M9 -> D-glucose + YPR139C_G1M9 | endoplasmic reticulum | - | - | -
YPR139C_ERNG_FLIII_NG_sec_Rot2p_complex: YPR139C_ERNG_FLIII_NG_Rot2p_complex ER Glycan trimming III | H2O + YPR139C_G1M9 -> D-glucose + YPR139C_M9 | endoplasmic reticulum | - | - | -
YPR139C_ERNG_FLIV_NG_sec_Mns1p_complex: YPR139C_ERNG_FLIV_NG_Mns1p_complex ER demanosylation I | H2O + YPR139C_M9 -> D-mannose + YPR139C_M8 | endoplasmic reticulum | - | - | -
YPR139C_COPII_TransM_ERGL1B_sec_Sec12p_Sar1p_Sec23p_Sec24p_Bet1p_Bos1p_complex: YPR139C_M8_COPII_TransM_ERGL1B_sec_Sec12p_Sar1p_Sec23p_Sec24p_Bet1p_Bos1p_complex Pre budding complex forming for soluble proteins | H2O + GTP + YPR139C_M8 -> H+ + phosphate + GDP + YPR139C_M8_COP_coated | endoplasmic reticulum | - | - | -
YPR139C_misfold_ERAD_sec_Kar2p_complex: YPR139C M9 ERAD misfold sec Kar2p complex | 8 H2O + 8 ATP + YPR139C_M9 -> 8 H+ + 8 phosphate + 8 ADP + YPR139C_M9_misf | endoplasmic reticulum | - | - | -
YPR139C_ERAD2B: YPR139C M9 ERAD2B | YPR139C_M9_misf -> YPR139C_M9_misf_G1 | endoplasmic reticulum | - | - | -
YPR139C_ERAD3A_sec_Mns1p_complex: YPR139C_M9_ER demanosylation_s_ERAD3A_sec_Mns1p_complex | H2O + YPR139C_M9_misf_G1 -> D-mannose + YPR139C_M9_misf_G2 | endoplasmic reticulum | - | - | -
YPR139C_ERAD4A_sec_Mnl1p_Pdi1p_complex: YPR139C_M9_ERNG_FL_NG_Htm1p_Pdi1P complex ER demanosylation | H2O + YPR139C_M9_misf_G2 -> D-mannose + YPR139C_M9_misf_G3 | endoplasmic reticulum | - | - | -
YPR139C_ERAD5B: YPR139C M9 GPImisfoldII | YPR139C_M9_misf_G3 -> YPR139C_M9_misf_G4 | endoplasmic reticulum | - | - | -
YPR139C_ERADL_sec_Cue1p_Ubc6p_Ubc7p_Yos9p_Hrd1p_Hrd3p_Der1p_Usa1p_complex: YPR139C_M9_Survaliancecplx formation of misfoled protein_Yos9p_Hrd3p_Hrd1p_Usa1p_Der1p | YPR139C_M9_misf_G4 -> YPR139C_M9_misf_G5 | endoplasmic reticulum | - | - | -
YPR139C_cycle_accumulation: YPR139C M9 cycle accumulation | YPR139C_M9_misf -> YPR139C_M9_misf2 | endoplasmic reticulum | - | - | -
YPR139C_cycle_accumulation_sec_acc_Kar2p_complex: YPR139C M9 cycle accumulation sec acc kar2p complex | 80 H2O + 80 ATP + YPR139C_M9_misf2 -> 80 H+ + 80 phosphate + 80 ADP + YPR139C_M9_misfolding_acc | endoplasmic reticulum | - | - | -
YPR145W_folding_c: YPR145W folding into c | YPR145W_peptide -> YPR145W_folding | cytoplasm | - | - | -
YPR145W_misfold_c: YPR145W Misfolding | YPR145W_folding -> YPR145W_misfolding | cytoplasm | - | - | -
YPR145W_degradation_misfolding_c: YPR145W Misfolding | YPR145W_misfolding -> YPR145W_subunit | cytoplasm | - | - | -
r_YPR145W_subunit_degradation | 743 H2O + 743 ATP + YPR145W_subunit -> 743 H+ + 743 phosphate + 38 L-glutamate + 15 L-methionine + 54 L-alanine + 14 L-glutamine + 743 ADP + 45 L-aspartate + 35 L-glycine + 30 L-arginine + 10 L-asparagine + 36 L-serine + 9 L-cysteine + 19 L-histidine + 40 L-isoleucine + 30 L-proline + 34 L-threonine + 11 L-tryptophan + 23 L-tyrosine + 45 L-leucine + 38 L-lysine + 23 L-phenylalanine + 24 L-valine | cytoplasm | - | - | -
YPR156C_Post_translation_PSTA_sec_RAC_complex | YPR156C_peptide -> YPR156C_translocate_1 | cytoplasm | - | - | -
YPR156C_Post_translation_PSTA_sec_Ssa1_Ydj1_Snl1_complex | H2O + ATP + YPR156C_translocate_1 -> H+ + phosphate + ADP + YPR156C_translocate_2 | cytoplasm | - | - | -
YPR156C_Post_translation_PSTA_sec_SEC61SEC63C_complex | YPR156C_translocate_2 -> YPR156C_translocate_3 | cytoplasm | - | - | -
YPR159W_co_translation_TC_sec_SRPC_complex: YPR159W signal peptide recognition | YPR159W_peptide -> YPR159W_translocate_1 | cytoplasm | - | - | -
YPR159W_co_translation_TC_sec_SRC_complex: YPR159W signal peptide recognition | YPR159W_translocate_1 -> YPR159W_translocate_2 | cytoplasm | - | - | -
YPR159W_co_translation_TC_sec_SEC61C_complex: Biding of YPR159W-SRPC-SRC to the translocator SEC61C SRCPC and SRC dissociation | 2 H2O + 2 GTP + YPR159W_translocate_2 -> H+ + 2 phosphate + 2 GDP + YPR159W_translocate_3 | cytoplasm | - | - | -
YPR159W_co_translation_TC_sec_SSH1C_complex: Biding of YPR159W-SRPC-SRC to the translocator SEC61C alternative SRCPC and SRC dissociation | 2 H2O + 2 GTP + YPR159W_translocate_2 -> H+ + 2 phosphate + 2 GDP + YPR159W_translocate_3 | cytoplasm | - | - | -
YPR159W_ERNG_NG_sec_OSTC_complex: YPR159W_ERNG_NG_OSTC_complex ER N-glycosylation | 5 Glucose(3)Mannose(9)GlucoseNAc(2)-PP-dolichol + YPR159W -> 5 dolichyl phosphate + YPR159W_G3M9 | endoplasmic reticulum | - | - | -
YPR159W_ERNG_FLI_NG_sec_Cwh41p_complex: YPR159W_ERNG_FLI_NG_Cwh41p_complex ER Glycan trimming I | 5 H2O + YPR159W_G3M9 -> 5 D-glucose + YPR159W_G2M9 | endoplasmic reticulum | - | - | -
YPR159W_ERNG_FLII_NG_sec_Rot2p_complex: YPR159W_ERNG_FLII_NG_Rot2p_complex ER Glycan trimming II | 5 H2O + YPR159W_G2M9 -> 5 D-glucose + YPR159W_G1M9 | endoplasmic reticulum | - | - | -
YPR159W_ERNG_FLIII_NG_sec_Rot2p_complex: YPR159W_ERNG_FLIII_NG_Rot2p_complex ER Glycan trimming III | 5 H2O + YPR159W_G1M9 -> 5 D-glucose + YPR159W_M9 | endoplasmic reticulum | - | - | -
YPR159W_ERNG_FLIV_NG_sec_Mns1p_complex: YPR159W_ERNG_FLIV_NG_Mns1p_complex ER demanosylation I | 5 H2O + YPR159W_M9 -> 5 D-mannose + YPR159W_M8 | endoplasmic reticulum | - | - | -
YPR159W_COPII_TransM_ERGL1B_sec_Sec12p_Sar1p_Sec23p_Sec24p_Bet1p_Bos1p_complex: YPR159W_M8_COPII_TransM_ERGL1B_sec_Sec12p_Sar1p_Sec23p_Sec24p_Bet1p_Bos1p_complex Pre budding complex forming for soluble proteins | H2O + GTP + YPR159W_M8 -> H+ + phosphate + GDP + YPR159W_M8_COP_coated | endoplasmic reticulum | - | - | -
YPR159W_misfold_ERAD_sec_Kar2p_complex: YPR159W M9 ERAD misfold sec Kar2p complex | 18 H2O + 18 ATP + YPR159W_M9 -> 18 H+ + 18 phosphate + 18 ADP + YPR159W_M9_misf | endoplasmic reticulum | - | - | -
YPR159W_ERAD2B: YPR159W M9 ERAD2B | YPR159W_M9_misf -> YPR159W_M9_misf_G1 | endoplasmic reticulum | - | - | -
YPR159W_ERAD3A_sec_Mns1p_complex: YPR159W_M9_ER demanosylation_s_ERAD3A_sec_Mns1p_complex | 5 H2O + YPR159W_M9_misf_G1 -> 5 D-mannose + YPR159W_M9_misf_G2 | endoplasmic reticulum | - | - | -
YPR159W_ERAD4A_sec_Mnl1p_Pdi1p_complex: YPR159W_M9_ERNG_FL_NG_Htm1p_Pdi1P complex ER demanosylation | 5 H2O + YPR159W_M9_misf_G2 -> 5 D-mannose + YPR159W_M9_misf_G3 | endoplasmic reticulum | - | - | -
YPR159W_ERAD5B: YPR159W M9 GPImisfoldII | YPR159W_M9_misf_G3 -> YPR159W_M9_misf_G4 | endoplasmic reticulum | - | - | -
YPR159W_ERADL_sec_Cue1p_Ubc6p_Ubc7p_Yos9p_Hrd1p_Hrd3p_Der1p_Usa1p_complex: YPR159W_M9_Survaliancecplx formation of misfoled protein_Yos9p_Hrd3p_Hrd1p_Usa1p_Der1p | YPR159W_M9_misf_G4 -> YPR159W_M9_misf_G5 | endoplasmic reticulum | - | - | -
YPR159W_cycle_accumulation: YPR159W M9 cycle accumulation | YPR159W_M9_misf -> YPR159W_M9_misf2 | endoplasmic reticulum | - | - | -
YPR159W_cycle_accumulation_sec_acc_Kar2p_complex: YPR159W M9 cycle accumulation sec acc kar2p complex | 180 H2O + 180 ATP + YPR159W_M9_misf2 -> 180 H+ + 180 phosphate + 180 ADP + YPR159W_M9_misfolding_acc | endoplasmic reticulum | - | - | -
YPR160W_folding_c: YPR160W folding into c | YPR160W_peptide -> YPR160W_folding | cytoplasm | - | - | -
YPR160W_misfold_c: YPR160W Misfolding | YPR160W_folding -> YPR160W_misfolding | cytoplasm | - | - | -
YPR160W_degradation_misfolding_c: YPR160W Misfolding | YPR160W_misfolding -> YPR160W_subunit | cytoplasm | - | - | -
r_YPR160W_subunit_degradation | 1172 H2O + 1172 ATP + YPR160W_subunit -> 1172 H+ + 1172 phosphate + 66 L-glutamate + 19 L-methionine + 56 L-alanine + 35 L-glutamine + 1172 ADP + 61 L-aspartate + 48 L-glycine + 40 L-arginine + 53 L-asparagine + 53 L-serine + 5 L-cysteine + 19 L-histidine + 61 L-isoleucine + 41 L-proline + 45 L-threonine + 17 L-tryptophan + 36 L-tyrosine + 83 L-leucine + 63 L-lysine + 43 L-phenylalanine + 59 L-valine | cytoplasm | - | - | -
YPR167C_folding_c: YPR167C folding into c | YPR167C_peptide -> YPR167C_folding | cytoplasm | - | - | -
YPR167C_misfold_c: YPR167C Misfolding | YPR167C_folding -> YPR167C_misfolding | cytoplasm | - | - | -
YPR167C_degradation_misfolding_c: YPR167C Misfolding | YPR167C_misfolding -> YPR167C_subunit | cytoplasm | - | - | -
r_YPR167C_subunit_degradation | 339 H2O + 339 ATP + YPR167C_subunit -> 339 H+ + 339 phosphate + 22 L-glutamate + 4 L-methionine + 15 L-alanine + 15 L-glutamine + 339 ADP + 17 L-aspartate + 13 L-glycine + 8 L-arginine + 11 L-asparagine + 13 L-serine + 2 L-cysteine + 10 L-histidine + 20 L-isoleucine + 10 L-proline + 16 L-threonine + 5 L-tryptophan + 14 L-tyrosine + 25 L-leucine + 22 L-lysine + 11 L-phenylalanine + 9 L-valine | cytoplasm | - | - | -
YPR183W_Post_translation_PSTA_sec_RAC_complex | YPR183W_peptide -> YPR183W_translocate_1 | cytoplasm | - | - | -
YPR183W_Post_translation_PSTA_sec_Ssa1_Ydj1_Snl1_complex | H2O + ATP + YPR183W_translocate_1 -> H+ + phosphate + ADP + YPR183W_translocate_2 | cytoplasm | - | - | -
YPR183W_Post_translation_PSTA_sec_SEC61SEC63C_complex | YPR183W_translocate_2 -> YPR183W_translocate_3 | cytoplasm | - | - | -
YPR184W_folding_c: YPR184W folding into c | YPR184W_peptide -> YPR184W_folding | cytoplasm | - | - | -
YPR184W_misfold_c: YPR184W Misfolding | YPR184W_folding -> YPR184W_misfolding | cytoplasm | - | - | -
YPR184W_degradation_misfolding_c: YPR184W Misfolding | YPR184W_misfolding -> YPR184W_subunit | cytoplasm | - | - | -
r_YPR184W_subunit_degradation | 1996 H2O + 1996 ATP + YPR184W_subunit -> 1996 H+ + 1996 phosphate + 94 L-glutamate + 27 L-methionine + 84 L-alanine + 41 L-glutamine + 1996 ADP + 110 L-aspartate + 93 L-glycine + 75 L-arginine + 89 L-asparagine + 123 L-serine + 20 L-cysteine + 41 L-histidine + 96 L-isoleucine + 84 L-proline + 67 L-threonine + 27 L-tryptophan + 78 L-tyrosine + 148 L-leucine + 86 L-lysine + 70 L-phenylalanine + 84 L-valine | cytoplasm | - | - | -
YPR192W_Post_translation_PSTA_sec_RAC_complex | YPR192W_peptide -> YPR192W_translocate_1 | cytoplasm | - | - | -
YPR192W_Post_translation_PSTA_sec_Ssa1_Ydj1_Snl1_complex | H2O + ATP + YPR192W_translocate_1 -> H+ + phosphate + ADP + YPR192W_translocate_2 | cytoplasm | - | - | -
YPR192W_Post_translation_PSTA_sec_SEC61SEC63C_complex | YPR192W_translocate_2 -> YPR192W_translocate_3 | cytoplasm | - | - | -
r_YBR110W_peptide_translation | 1802 H2O + 901 ATP + 901 GTP + 17 Ala-tRNA(Ala) + 16 Arg-tRNA(Arg) + 16 Asn-tRNA(Asn) + 25 Asp-tRNA(Asp) + 7 Cys-tRNA(Cys) + 15 Gln-tRNA(Gln) + 20 Glu-tRNA(Glu) + 22 Gly-tRNA(Gly) + 11 His-tRNA(His) + 40 Ile-tRNA(Ile) + 58 Leu-tRNA(Leu) + 38 Lys-tRNA(Lys) + 13 Met-tRNA(Met) + 22 Phe-tRNA(Phe) + 21 Pro-tRNA(Pro) + 31 Ser-tRNA(Ser) + 17 Thr-tRNA(Thr) + 8 Trp-tRNA(Trp) + 24 Tyr-tRNA(Tyr) + 29 Val-tRNA(Val) -> 1802 H+ + 1802 phosphate + 901 ADP + 901 GDP + 17 tRNA(Ala) + 16 tRNA(Arg) + 16 tRNA(Asn) + 25 tRNA(Asp) + 7 tRNA(Cys) + 15 tRNA(Gln) + 20 tRNA(Glu) + 22 tRNA(Gly) + 11 tRNA(His) + 40 tRNA(Ile) + 58 tRNA(Leu) + 38 tRNA(Lys) + 13 tRNA(Met) + 22 tRNA(Phe) + 21 tRNA(Pro) + 31 tRNA(Ser) + 17 tRNA(Thr) + 8 tRNA(Trp) + 24 tRNA(Tyr) + 29 tRNA(Val) + YBR110W_peptide | cytoplasm | - | - | -
r_YBR111C_peptide_translation | 930 H2O + 465 ATP + 465 GTP + 10 Ala-tRNA(Ala) + 12 Arg-tRNA(Arg) + 9 Asn-tRNA(Asn) + 16 Asp-tRNA(Asp) + 4 Cys-tRNA(Cys) + 10 Gln-tRNA(Gln) + 19 Glu-tRNA(Glu) + 16 Gly-tRNA(Gly) + 3 His-tRNA(His) + 18 Ile-tRNA(Ile) + 19 Leu-tRNA(Leu) + 21 Lys-tRNA(Lys) + 7 Met-tRNA(Met) + 8 Phe-tRNA(Phe) + 11 Pro-tRNA(Pro) + 12 Ser-tRNA(Ser) + 13 Thr-tRNA(Thr) + 2 Trp-tRNA(Trp) + 5 Tyr-tRNA(Tyr) + 17 Val-tRNA(Val) -> 930 H+ + 930 phosphate + 465 ADP + 465 GDP + 10 tRNA(Ala) + 12 tRNA(Arg) + 9 tRNA(Asn) + 16 tRNA(Asp) + 4 tRNA(Cys) + 10 tRNA(Gln) + 19 tRNA(Glu) + 16 tRNA(Gly) + 3 tRNA(His) + 18 tRNA(Ile) + 19 tRNA(Leu) + 21 tRNA(Lys) + 7 tRNA(Met) + 8 tRNA(Phe) + 11 tRNA(Pro) + 12 tRNA(Ser) + 13 tRNA(Thr) + 2 tRNA(Trp) + 5 tRNA(Tyr) + 17 tRNA(Val) + YBR111C_peptide | cytoplasm | - | - | -
r_YBR115C_peptide_translation | 5574 H2O + 2787 ATP + 2787 GTP + 91 Ala-tRNA(Ala) + 61 Arg-tRNA(Arg) + 80 Asn-tRNA(Asn) + 97 Asp-tRNA(Asp) + 14 Cys-tRNA(Cys) + 42 Gln-tRNA(Gln) + 75 Glu-tRNA(Glu) + 90 Gly-tRNA(Gly) + 26 His-tRNA(His) + 81 Ile-tRNA(Ile) + 142 Leu-tRNA(Leu) + 86 Lys-tRNA(Lys) + 22 Met-tRNA(Met) + 61 Phe-tRNA(Phe) + 74 Pro-tRNA(Pro) + 95 Ser-tRNA(Ser) + 86 Thr-tRNA(Thr) + 18 Trp-tRNA(Trp) + 51 Tyr-tRNA(Tyr) + 101 Val-tRNA(Val) -> 5574 H+ + 5574 phosphate + 2787 ADP + 2787 GDP + 91 tRNA(Ala) + 61 tRNA(Arg) + 80 tRNA(Asn) + 97 tRNA(Asp) + 14 tRNA(Cys) + 42 tRNA(Gln) + 75 tRNA(Glu) + 90 tRNA(Gly) + 26 tRNA(His) + 81 tRNA(Ile) + 142 tRNA(Leu) + 86 tRNA(Lys) + 22 tRNA(Met) + 61 tRNA(Phe) + 74 tRNA(Pro) + 95 tRNA(Ser) + 86 tRNA(Thr) + 18 tRNA(Trp) + 51 tRNA(Tyr) + 101 tRNA(Val) + YBR115C_peptide | cytoplasm | - | - | -
r_YBR117C_peptide_translation | 2730 H2O + 1365 ATP + 1365 GTP + 53 Ala-tRNA(Ala) + 28 Arg-tRNA(Arg) + 26 Asn-tRNA(Asn) + 41 Asp-tRNA(Asp) + 3 Cys-tRNA(Cys) + 27 Gln-tRNA(Gln) + 41 Glu-tRNA(Glu) + 61 Gly-tRNA(Gly) + 18 His-tRNA(His) + 35 Ile-tRNA(Ile) + 57 Leu-tRNA(Leu) + 40 Lys-tRNA(Lys) + 13 Met-tRNA(Met) + 30 Phe-tRNA(Phe) + 34 Pro-tRNA(Pro) + 59 Ser-tRNA(Ser) + 34 Thr-tRNA(Thr) + 9 Trp-tRNA(Trp) + 29 Tyr-tRNA(Tyr) + 44 Val-tRNA(Val) -> 2730 H+ + 2730 phosphate + 1365 ADP + 1365 GDP + 53 tRNA(Ala) + 28 tRNA(Arg) + 26 tRNA(Asn) + 41 tRNA(Asp) + 3 tRNA(Cys) + 27 tRNA(Gln) + 41 tRNA(Glu) + 61 tRNA(Gly) + 18 tRNA(His) + 35 tRNA(Ile) + 57 tRNA(Leu) + 40 tRNA(Lys) + 13 tRNA(Met) + 30 tRNA(Phe) + 34 tRNA(Pro) + 59 tRNA(Ser) + 34 tRNA(Thr) + 9 tRNA(Trp) + 29 tRNA(Tyr) + 44 tRNA(Val) + YBR117C_peptide | cytoplasm | - | - | -
r_YBR121C_peptide_translation | 2674 H2O + 1337 ATP + 1337 GTP + 49 Ala-tRNA(Ala) + 36 Arg-tRNA(Arg) + 23 Asn-tRNA(Asn) + 49 Asp-tRNA(Asp) + 6 Cys-tRNA(Cys) + 16 Gln-tRNA(Gln) + 61 Glu-tRNA(Glu) + 41 Gly-tRNA(Gly) + 13 His-tRNA(His) + 37 Ile-tRNA(Ile) + 56 Leu-tRNA(Leu) + 60 Lys-tRNA(Lys) + 13 Met-tRNA(Met) + 33 Phe-tRNA(Phe) + 30 Pro-tRNA(Pro) + 39 Ser-tRNA(Ser) + 30 Thr-tRNA(Thr) + 7 Trp-tRNA(Trp) + 18 Tyr-tRNA(Tyr) + 51 Val-tRNA(Val) -> 2674 H+ + 2674 phosphate + 1337 ADP + 1337 GDP + 49 tRNA(Ala) + 36 tRNA(Arg) + 23 tRNA(Asn) + 49 tRNA(Asp) + 6 tRNA(Cys) + 16 tRNA(Gln) + 61 tRNA(Glu) + 41 tRNA(Gly) + 13 tRNA(His) + 37 tRNA(Ile) + 56 tRNA(Leu) + 60 tRNA(Lys) + 13 tRNA(Met) + 33 tRNA(Phe) + 30 tRNA(Pro) + 39 tRNA(Ser) + 30 tRNA(Thr) + 7 tRNA(Trp) + 18 tRNA(Tyr) + 51 tRNA(Val) + YBR121C_peptide | cytoplasm | - | - | -
r_YBR126C_peptide_translation | 1986 H2O + 993 ATP + 993 GTP + 23 Ala-tRNA(Ala) + 15 Arg-tRNA(Arg) + 30 Asn-tRNA(Asn) + 24 Asp-tRNA(Asp) + 4 Cys-tRNA(Cys) + 18 Gln-tRNA(Gln) + 35 Glu-tRNA(Glu) + 31 Gly-tRNA(Gly) + 15 His-tRNA(His) + 30 Ile-tRNA(Ile) + 46 Leu-tRNA(Leu) + 32 Lys-tRNA(Lys) + 9 Met-tRNA(Met) + 24 Phe-tRNA(Phe) + 19 Pro-tRNA(Pro) + 39 Ser-tRNA(Ser) + 26 Thr-tRNA(Thr) + 10 Trp-tRNA(Trp) + 21 Tyr-tRNA(Tyr) + 45 Val-tRNA(Val) -> 1986 H+ + 1986 phosphate + 993 ADP + 993 GDP + 23 tRNA(Ala) + 15 tRNA(Arg) + 30 tRNA(Asn) + 24 tRNA(Asp) + 4 tRNA(Cys) + 18 tRNA(Gln) + 35 tRNA(Glu) + 31 tRNA(Gly) + 15 tRNA(His) + 30 tRNA(Ile) + 46 tRNA(Leu) + 32 tRNA(Lys) + 9 tRNA(Met) + 24 tRNA(Phe) + 19 tRNA(Pro) + 39 tRNA(Ser) + 26 tRNA(Thr) + 10 tRNA(Trp) + 21 tRNA(Tyr) + 45 tRNA(Val) + YBR126C_peptide | cytoplasm | - | - | -
r_YBR127C_peptide_translation | 2074 H2O + 1037 ATP + 1037 GTP + 36 Ala-tRNA(Ala) + 33 Arg-tRNA(Arg) + 23 Asn-tRNA(Asn) + 36 Asp-tRNA(Asp) + Cys-tRNA(Cys) + 16 Gln-tRNA(Gln) + 44 Glu-tRNA(Glu) + 37 Gly-tRNA(Gly) + 7 His-tRNA(His) + 42 Ile-tRNA(Ile) + 42 Leu-tRNA(Leu) + 26 Lys-tRNA(Lys) + 13 Met-tRNA(Met) + 20 Phe-tRNA(Phe) + 27 Pro-tRNA(Pro) + 33 Ser-tRNA(Ser) + 31 Thr-tRNA(Thr) + Trp-tRNA(Trp) + 19 Tyr-tRNA(Tyr) + 31 Val-tRNA(Val) -> 2074 H+ + 2074 phosphate + 1037 ADP + 1037 GDP + 36 tRNA(Ala) + 33 tRNA(Arg) + 23 tRNA(Asn) + 36 tRNA(Asp) + tRNA(Cys) + 16 tRNA(Gln) + 44 tRNA(Glu) + 37 tRNA(Gly) + 7 tRNA(His) + 42 tRNA(Ile) + 42 tRNA(Leu) + 26 tRNA(Lys) + 13 tRNA(Met) + 20 tRNA(Phe) + 27 tRNA(Pro) + 33 tRNA(Ser) + 31 tRNA(Thr) + tRNA(Trp) + 19 tRNA(Tyr) + 31 tRNA(Val) + YBR127C_peptide | cytoplasm | - | - | -
r_YBR132C_peptide_translation | 2390 H2O + 1195 ATP + 1195 GTP + 42 Ala-tRNA(Ala) + 24 Arg-tRNA(Arg) + 25 Asn-tRNA(Asn) + 25 Asp-tRNA(Asp) + 14 Cys-tRNA(Cys) + 14 Gln-tRNA(Gln) + 28 Glu-tRNA(Glu) + 39 Gly-tRNA(Gly) + 11 His-tRNA(His) + 52 Ile-tRNA(Ile) + 57 Leu-tRNA(Leu) + 28 Lys-tRNA(Lys) + 12 Met-tRNA(Met) + 42 Phe-tRNA(Phe) + 26 Pro-tRNA(Pro) + 45 Ser-tRNA(Ser) + 29 Thr-tRNA(Thr) + 11 Trp-tRNA(Trp) + 31 Tyr-tRNA(Tyr) + 42 Val-tRNA(Val) -> 2390 H+ + 2390 phosphate + 1195 ADP + 1195 GDP + 42 tRNA(Ala) + 24 tRNA(Arg) + 25 tRNA(Asn) + 25 tRNA(Asp) + 14 tRNA(Cys) + 14 tRNA(Gln) + 28 tRNA(Glu) + 39 tRNA(Gly) + 11 tRNA(His) + 52 tRNA(Ile) + 57 tRNA(Leu) + 28 tRNA(Lys) + 12 tRNA(Met) + 42 tRNA(Phe) + 26 tRNA(Pro) + 45 tRNA(Ser) + 29 tRNA(Thr) + 11 tRNA(Trp) + 31 tRNA(Tyr) + 42 tRNA(Val) + YBR132C_peptide | cytoplasm | - | - | -
r_YBR145W_peptide_translation | 1410 H2O + 705 ATP + 705 GTP + 31 Ala-tRNA(Ala) + 9 Arg-tRNA(Arg) + 14 Asn-tRNA(Asn) + 15 Asp-tRNA(Asp) + 10 Cys-tRNA(Cys) + 10 Gln-tRNA(Gln) + 22 Glu-tRNA(Glu) + 40 Gly-tRNA(Gly) + 10 His-tRNA(His) + 26 Ile-tRNA(Ile) + 21 Leu-tRNA(Leu) + 22 Lys-tRNA(Lys) + 6 Met-tRNA(Met) + 13 Phe-tRNA(Phe) + 16 Pro-tRNA(Pro) + 19 Ser-tRNA(Ser) + 15 Thr-tRNA(Thr) + 5 Trp-tRNA(Trp) + 12 Tyr-tRNA(Tyr) + 36 Val-tRNA(Val) -> 1410 H+ + 1410 phosphate + 705 ADP + 705 GDP + 31 tRNA(Ala) + 9 tRNA(Arg) + 14 tRNA(Asn) + 15 tRNA(Asp) + 10 tRNA(Cys) + 10 tRNA(Gln) + 22 tRNA(Glu) + 40 tRNA(Gly) + 10 tRNA(His) + 26 tRNA(Ile) + 21 tRNA(Leu) + 22 tRNA(Lys) + 6 tRNA(Met) + 13 tRNA(Phe) + 16 tRNA(Pro) + 19 tRNA(Ser) + 15 tRNA(Thr) + 5 tRNA(Trp) + 12 tRNA(Tyr) + 36 tRNA(Val) + YBR145W_peptide | cytoplasm | - | - | -
r_YBR147W_peptide_translation | 1190 H2O + 595 ATP + 595 GTP + 16 Ala-tRNA(Ala) + 7 Arg-tRNA(Arg) + 16 Asn-tRNA(Asn) + 10 Asp-tRNA(Asp) + 6 Cys-tRNA(Cys) + 11 Gln-tRNA(Gln) + 16 Glu-tRNA(Glu) + 16 Gly-tRNA(Gly) + His-tRNA(His) + 33 Ile-tRNA(Ile) + 42 Leu-tRNA(Leu) + 16 Lys-tRNA(Lys) + 9 Met-tRNA(Met) + 19 Phe-tRNA(Phe) + 14 Pro-tRNA(Pro) + 23 Ser-tRNA(Ser) + 7 Thr-tRNA(Thr) + 5 Trp-tRNA(Trp) + 12 Tyr-tRNA(Tyr) + 18 Val-tRNA(Val) -> 1190 H+ + 1190 phosphate + 595 ADP + 595 GDP + 16 tRNA(Ala) + 7 tRNA(Arg) + 16 tRNA(Asn) + 10 tRNA(Asp) + 6 tRNA(Cys) + 11 tRNA(Gln) + 16 tRNA(Glu) + 16 tRNA(Gly) + tRNA(His) + 33 tRNA(Ile) + 42 tRNA(Leu) + 16 tRNA(Lys) + 9 tRNA(Met) + 19 tRNA(Phe) + 14 tRNA(Pro) + 23 tRNA(Ser) + 7 tRNA(Thr) + 5 tRNA(Trp) + 12 tRNA(Tyr) + 18 tRNA(Val) + YBR147W_peptide | cytoplasm | - | - | -
r_YBR149W_peptide_translation | 1382 H2O + 691 ATP + 691 GTP + 21 Ala-tRNA(Ala) + 13 Arg-tRNA(Arg) + 17 Asn-tRNA(Asn) + 19 Asp-tRNA(Asp) + 3 Cys-tRNA(Cys) + 7 Gln-tRNA(Gln) + 29 Glu-tRNA(Glu) + 19 Gly-tRNA(Gly) + 10 His-tRNA(His) + 24 Ile-tRNA(Ile) + 40 Leu-tRNA(Leu) + 26 Lys-tRNA(Lys) + 6 Met-tRNA(Met) + 12 Phe-tRNA(Phe) + 21 Pro-tRNA(Pro) + 20 Ser-tRNA(Ser) + 19 Thr-tRNA(Thr) + 4 Trp-tRNA(Trp) + 14 Tyr-tRNA(Tyr) + 21 Val-tRNA(Val) -> 1382 H+ + 1382 phosphate + 691 ADP + 691 GDP + 21 tRNA(Ala) + 13 tRNA(Arg) + 17 tRNA(Asn) + 19 tRNA(Asp) + 3 tRNA(Cys) + 7 tRNA(Gln) + 29 tRNA(Glu) + 19 tRNA(Gly) + 10 tRNA(His) + 24 tRNA(Ile) + 40 tRNA(Leu) + 26 tRNA(Lys) + 6 tRNA(Met) + 12 tRNA(Phe) + 21 tRNA(Pro) + 20 tRNA(Ser) + 19 tRNA(Thr) + 4 tRNA(Trp) + 14 tRNA(Tyr) + 21 tRNA(Val) + YBR149W_peptide | cytoplasm | - | - | -
r_YBR153W_peptide_translation | 982 H2O + 491 ATP + 491 GTP + 10 Ala-tRNA(Ala) + 10 Arg-tRNA(Arg) + 12 Asn-tRNA(Asn) + 15 Asp-tRNA(Asp) + 4 Cys-tRNA(Cys) + 10 Gln-tRNA(Gln) + 11 Glu-tRNA(Glu) + 16 Gly-tRNA(Gly) + 6 His-tRNA(His) + 20 Ile-tRNA(Ile) + 23 Leu-tRNA(Leu) + 14 Lys-tRNA(Lys) + 6 Met-tRNA(Met) + 7 Phe-tRNA(Phe) + 17 Pro-tRNA(Pro) + 16 Ser-tRNA(Ser) + 20 Thr-tRNA(Thr) + 5 Trp-tRNA(Trp) + 4 Tyr-tRNA(Tyr) + 19 Val-tRNA(Val) -> 982 H+ + 982 phosphate + 491 ADP + 491 GDP + 10 tRNA(Ala) + 10 tRNA(Arg) + 12 tRNA(Asn) + 15 tRNA(Asp) + 4 tRNA(Cys) + 10 tRNA(Gln) + 11 tRNA(Glu) + 16 tRNA(Gly) + 6 tRNA(His) + 20 tRNA(Ile) + 23 tRNA(Leu) + 14 tRNA(Lys) + 6 tRNA(Met) + 7 tRNA(Phe) + 17 tRNA(Pro) + 16 tRNA(Ser) + 20 tRNA(Thr) + 5 tRNA(Trp) + 4 tRNA(Tyr) + 19 tRNA(Val) + YBR153W_peptide | cytoplasm | - | - | -
r_YBR159W_peptide_translation | 1394 H2O + 697 ATP + 697 GTP + 24 Ala-tRNA(Ala) + 17 Arg-tRNA(Arg) + 14 Asn-tRNA(Asn) + 8 Asp-tRNA(Asp) + 5 Cys-tRNA(Cys) + 16 Gln-tRNA(Gln) + 21 Glu-tRNA(Glu) + 22 Gly-tRNA(Gly) + 5 His-tRNA(His) + 30 Ile-tRNA(Ile) + 38 Leu-tRNA(Leu) + 26 Lys-tRNA(Lys) + 8 Met-tRNA(Met) + 16 Phe-tRNA(Phe) + 10 Pro-tRNA(Pro) + 29 Ser-tRNA(Ser) + 23 Thr-tRNA(Thr) + 3 Trp-tRNA(Trp) + 10 Tyr-tRNA(Tyr) + 23 Val-tRNA(Val) -> 1394 H+ + 1394 phosphate + 697 ADP + 697 GDP + 24 tRNA(Ala) + 17 tRNA(Arg) + 14 tRNA(Asn) + 8 tRNA(Asp) + 5 tRNA(Cys) + 16 tRNA(Gln) + 21 tRNA(Glu) + 22 tRNA(Gly) + 5 tRNA(His) + 30 tRNA(Ile) + 38 tRNA(Leu) + 26 tRNA(Lys) + 8 tRNA(Met) + 16 tRNA(Phe) + 10 tRNA(Pro) + 29 tRNA(Ser) + 23 tRNA(Thr) + 3 tRNA(Trp) + 10 tRNA(Tyr) + 23 tRNA(Val) + YBR159W_peptide | cytoplasm | - | - | -
r_YBR161W_peptide_translation | 1510 H2O + 755 ATP + 755 GTP + 11 Ala-tRNA(Ala) + 17 Arg-tRNA(Arg) + 20 Asn-tRNA(Asn) + 24 Asp-tRNA(Asp) + 5 Cys-tRNA(Cys) + 9 Gln-tRNA(Gln) + 15 Glu-tRNA(Glu) + 17 Gly-tRNA(Gly) + 12 His-tRNA(His) + 32 Ile-tRNA(Ile) + 33 Leu-tRNA(Leu) + 33 Lys-tRNA(Lys) + 8 Met-tRNA(Met) + 24 Phe-tRNA(Phe) + 20 Pro-tRNA(Pro) + 27 Ser-tRNA(Ser) + 25 Thr-tRNA(Thr) + 10 Trp-tRNA(Trp) + 23 Tyr-tRNA(Tyr) + 12 Val-tRNA(Val) -> 1510 H+ + 1510 phosphate + 755 ADP + 755 GDP + 11 tRNA(Ala) + 17 tRNA(Arg) + 20 tRNA(Asn) + 24 tRNA(Asp) + 5 tRNA(Cys) + 9 tRNA(Gln) + 15 tRNA(Glu) + 17 tRNA(Gly) + 12 tRNA(His) + 32 tRNA(Ile) + 33 tRNA(Leu) + 33 tRNA(Lys) + 8 tRNA(Met) + 24 tRNA(Phe) + 20 tRNA(Pro) + 27 tRNA(Ser) + 25 tRNA(Thr) + 10 tRNA(Trp) + 23 tRNA(Tyr) + 12 tRNA(Val) + YBR161W_peptide | cytoplasm | - | - | -
r_YBR166C_peptide_translation | 1814 H2O + 907 ATP + 907 GTP + 29 Ala-tRNA(Ala) + 9 Arg-tRNA(Arg) + 20 Asn-tRNA(Asn) + 23 Asp-tRNA(Asp) + 7 Cys-tRNA(Cys) + 17 Gln-tRNA(Gln) + 29 Glu-tRNA(Glu) + 25 Gly-tRNA(Gly) + 13 His-tRNA(His) + 37 Ile-tRNA(Ile) + 43 Leu-tRNA(Leu) + 37 Lys-tRNA(Lys) + 9 Met-tRNA(Met) + 20 Phe-tRNA(Phe) + 15 Pro-tRNA(Pro) + 42 Ser-tRNA(Ser) + 22 Thr-tRNA(Thr) + 8 Trp-tRNA(Trp) + 20 Tyr-tRNA(Tyr) + 28 Val-tRNA(Val) -> 1814 H+ + 1814 phosphate + 907 ADP + 907 GDP + 29 tRNA(Ala) + 9 tRNA(Arg) + 20 tRNA(Asn) + 23 tRNA(Asp) + 7 tRNA(Cys) + 17 tRNA(Gln) + 29 tRNA(Glu) + 25 tRNA(Gly) + 13 tRNA(His) + 37 tRNA(Ile) + 43 tRNA(Leu) + 37 tRNA(Lys) + 9 tRNA(Met) + 20 tRNA(Phe) + 15 tRNA(Pro) + 42 tRNA(Ser) + 22 tRNA(Thr) + 8 tRNA(Trp) + 20 tRNA(Tyr) + 28 tRNA(Val) + YBR166C_peptide | cytoplasm | - | - | -
r_YBR176W_peptide_translation | 1254 H2O + 627 ATP + 627 GTP + 16 Ala-tRNA(Ala) + 7 Arg-tRNA(Arg) + 12 Asn-tRNA(Asn) + 15 Asp-tRNA(Asp) + 7 Cys-tRNA(Cys) + 13 Gln-tRNA(Gln) + 15 Glu-tRNA(Glu) + 23 Gly-tRNA(Gly) + 5 His-tRNA(His) + 21 Ile-tRNA(Ile) + 26 Leu-tRNA(Leu) + 26 Lys-tRNA(Lys) + 15 Met-tRNA(Met) + 13 Phe-tRNA(Phe) + 8 Pro-tRNA(Pro) + 29 Ser-tRNA(Ser) + 24 Thr-tRNA(Thr) + 3 Trp-tRNA(Trp) + 10 Tyr-tRNA(Tyr) + 25 Val-tRNA(Val) -> 1254 H+ + 1254 phosphate + 627 ADP + 627 GDP + 16 tRNA(Ala) + 7 tRNA(Arg) + 12 tRNA(Asn) + 15 tRNA(Asp) + 7 tRNA(Cys) + 13 tRNA(Gln) + 15 tRNA(Glu) + 23 tRNA(Gly) + 5 tRNA(His) + 21 tRNA(Ile) + 26 tRNA(Leu) + 26 tRNA(Lys) + 15 tRNA(Met) + 13 tRNA(Phe) + 8 tRNA(Pro) + 29 tRNA(Ser) + 24 tRNA(Thr) + 3 tRNA(Trp) + 10 tRNA(Tyr) + 25 tRNA(Val) + YBR176W_peptide | cytoplasm | - | - | -
r_YBR180W_peptide_translation | 2294 H2O + 1147 ATP + 1147 GTP + 43 Ala-tRNA(Ala) + 21 Arg-tRNA(Arg) + 23 Asn-tRNA(Asn) + 20 Asp-tRNA(Asp) + 8 Cys-tRNA(Cys) + 15 Gln-tRNA(Gln) + 20 Glu-tRNA(Glu) + 44 Gly-tRNA(Gly) + 12 His-tRNA(His) + 49 Ile-tRNA(Ile) + 59 Leu-tRNA(Leu) + 28 Lys-tRNA(Lys) + 17 Met-tRNA(Met) + 41 Phe-tRNA(Phe) + 30 Pro-tRNA(Pro) + 50 Ser-tRNA(Ser) + 30 Thr-tRNA(Thr) + 10 Trp-tRNA(Trp) + 20 Tyr-tRNA(Tyr) + 33 Val-tRNA(Val) -> 2294 H+ + 2294 phosphate + 1147 ADP + 1147 GDP + 43 tRNA(Ala) + 21 tRNA(Arg) + 23 tRNA(Asn) + 20 tRNA(Asp) + 8 tRNA(Cys) + 15 tRNA(Gln) + 20 tRNA(Glu) + 44 tRNA(Gly) + 12 tRNA(His) + 49 tRNA(Ile) + 59 tRNA(Leu) + 28 tRNA(Lys) + 17 tRNA(Met) + 41 tRNA(Phe) + 30 tRNA(Pro) + 50 tRNA(Ser) + 30 tRNA(Thr) + 10 tRNA(Trp) + 20 tRNA(Tyr) + 33 tRNA(Val) + YBR180W_peptide | cytoplasm | - | - | -
r_YBR183W_peptide_translation | 1270 H2O + 635 ATP + 635 GTP + 16 Ala-tRNA(Ala) + 11 Arg-tRNA(Arg) + 11 Asn-tRNA(Asn) + 7 Asp-tRNA(Asp) + 5 Cys-tRNA(Cys) + 6 Gln-tRNA(Gln) + 17 Glu-tRNA(Glu) + 21 Gly-tRNA(Gly) + 9 His-tRNA(His) + 28 Ile-tRNA(Ile) + 38 Leu-tRNA(Leu) + 16 Lys-tRNA(Lys) + 7 Met-tRNA(Met) + 15 Phe-tRNA(Phe) + 12 Pro-tRNA(Pro) + 22 Ser-tRNA(Ser) + 16 Thr-tRNA(Thr) + 13 Trp-tRNA(Trp) + 20 Tyr-tRNA(Tyr) + 27 Val-tRNA(Val) -> 1270 H+ + 1270 phosphate + 635 ADP + 635 GDP + 16 tRNA(Ala) + 11 tRNA(Arg) + 11 tRNA(Asn) + 7 tRNA(Asp) + 5 tRNA(Cys) + 6 tRNA(Gln) + 17 tRNA(Glu) + 21 tRNA(Gly) + 9 tRNA(His) + 28 tRNA(Ile) + 38 tRNA(Leu) + 16 tRNA(Lys) + 7 tRNA(Met) + 15 tRNA(Phe) + 12 tRNA(Pro) + 22 tRNA(Ser) + 16 tRNA(Thr) + 13 tRNA(Trp) + 20 tRNA(Tyr) + 27 tRNA(Val) + YBR183W_peptide | cytoplasm | - | - | -
r_YBR192W_peptide_translation | 1514 H2O + 757 ATP + 757 GTP + 26 Ala-tRNA(Ala) + 16 Arg-tRNA(Arg) + 15 Asn-tRNA(Asn) + 7 Asp-tRNA(Asp) + 3 Cys-tRNA(Cys) + 15 Gln-tRNA(Gln) + 25 Glu-tRNA(Glu) + 32 Gly-tRNA(Gly) + 6 His-tRNA(His) + 27 Ile-tRNA(Ile) + 29 Leu-tRNA(Leu) + 34 Lys-tRNA(Lys) + 10 Met-tRNA(Met) + 15 Phe-tRNA(Phe) + 15 Pro-tRNA(Pro) + 29 Ser-tRNA(Ser) + 27 Thr-tRNA(Thr) + 8 Trp-tRNA(Trp) + 15 Tyr-tRNA(Tyr) + 24 Val-tRNA(Val) -> 1514 H+ + 1514 phosphate + 757 ADP + 757 GDP + 26 tRNA(Ala) + 16 tRNA(Arg) + 15 tRNA(Asn) + 7 tRNA(Asp) + 3 tRNA(Cys) + 15 tRNA(Gln) + 25 tRNA(Glu) + 32 tRNA(Gly) + 6 tRNA(His) + 27 tRNA(Ile) + 29 tRNA(Leu) + 34 tRNA(Lys) + 10 tRNA(Met) + 15 tRNA(Phe) + 15 tRNA(Pro) + 29 tRNA(Ser) + 27 tRNA(Thr) + 8 tRNA(Trp) + 15 tRNA(Tyr) + 24 tRNA(Val) + YBR192W_peptide | cytoplasm | - | - | -
r_YBR196C_peptide_translation | 2222 H2O + 1111 ATP + 1111 GTP + 48 Ala-tRNA(Ala) + 10 Arg-tRNA(Arg) + 37 Asn-tRNA(Asn) + 25 Asp-tRNA(Asp) + 20 Gln-tRNA(Gln) + 35 Glu-tRNA(Glu) + 41 Gly-tRNA(Gly) + 18 His-tRNA(His) + 30 Ile-tRNA(Ile) + 47 Leu-tRNA(Leu) + 40 Lys-tRNA(Lys) + 11 Met-tRNA(Met) + 34 Phe-tRNA(Phe) + 16 Pro-tRNA(Pro) + 38 Ser-tRNA(Ser) + 42 Thr-tRNA(Thr) + 9 Trp-tRNA(Trp) + 16 Tyr-tRNA(Tyr) + 38 Val-tRNA(Val) -> 2222 H+ + 2222 phosphate + 1111 ADP + 1111 GDP + 48 tRNA(Ala) + 10 tRNA(Arg) + 37 tRNA(Asn) + 25 tRNA(Asp) + 20 tRNA(Gln) + 35 tRNA(Glu) + 41 tRNA(Gly) + 18 tRNA(His) + 30 tRNA(Ile) + 47 tRNA(Leu) + 40 tRNA(Lys) + 11 tRNA(Met) + 34 tRNA(Phe) + 16 tRNA(Pro) + 38 tRNA(Ser) + 42 tRNA(Thr) + 9 tRNA(Trp) + 16 tRNA(Tyr) + 38 tRNA(Val) + YBR196C_peptide | cytoplasm | - | - | -
r_YBR199W_peptide_translation | 1862 H2O + 931 ATP + 931 GTP + 19 Ala-tRNA(Ala) + 17 Arg-tRNA(Arg) + 31 Asn-tRNA(Asn) + 36 Asp-tRNA(Asp) + 8 Cys-tRNA(Cys) + 15 Gln-tRNA(Gln) + 41 Glu-tRNA(Glu) + 17 Gly-tRNA(Gly) + 11 His-tRNA(His) + 24 Ile-tRNA(Ile) + 40 Leu-tRNA(Leu) + 29 Lys-tRNA(Lys) + 12 Met-tRNA(Met) + 24 Phe-tRNA(Phe) + 22 Pro-tRNA(Pro) + 34 Ser-tRNA(Ser) + 21 Thr-tRNA(Thr) + 9 Trp-tRNA(Trp) + 32 Tyr-tRNA(Tyr) + 23 Val-tRNA(Val) -> 1862 H+ + 1862 phosphate + 931 ADP + 931 GDP + 19 tRNA(Ala) + 17 tRNA(Arg) + 31 tRNA(Asn) + 36 tRNA(Asp) + 8 tRNA(Cys) + 15 tRNA(Gln) + 41 tRNA(Glu) + 17 tRNA(Gly) + 11 tRNA(His) + 24 tRNA(Ile) + 40 tRNA(Leu) + 29 tRNA(Lys) + 12 tRNA(Met) + 24 tRNA(Phe) + 22 tRNA(Pro) + 34 tRNA(Ser) + 21 tRNA(Thr) + 9 tRNA(Trp) + 32 tRNA(Tyr) + 23 tRNA(Val) + YBR199W_peptide | cytoplasm | - | - | -